One subsystem of AGORA2 Lachnoclostridium nov ERR2230065, a genome-scale metabolic model of Lachnoclostridium nov ERR2230065, version 2.01: 10 reactions and 12 genes.
Reactions are grouped by the subsystem they have in other AGORA2 strains.

reaction | equation | compartment | EC | gene rule | PMID
3-deoxy-D-arabino-heptulosonate 7-phosphate synthetase | D-Erythrose 4-phosphate + H2O + Phosphoenolpyruvate => 2-Dehydro-3-deoxy-D-arabino-heptonate 7-phosphate + phosphate | cytoplasm | 4.1.2.15 | ERR2230065.contigs.RAST.CDS.1961 and unknown gene and ERR2230065.contigs.RAST.CDS.2251 | -
3-dehydroquinate synthase | 2-Dehydro-3-deoxy-D-arabino-heptonate 7-phosphate => 3-Dehydroquinate + phosphate | cytoplasm | 4.2.3.4 | ERR2230065.contigs.RAST.CDS.1960 | -
3-dehydroquinate dehydratase, irreversible | 3-Dehydroquinate => 3-Dehydroshikimate + H2O | cytoplasm | 4.2.1.10 | ERR2230065.contigs.RAST.CDS.1844 | -
shikimate dehydrogenase | 3-Dehydroshikimate + H+ + NADPH <=> NADP+ + Shikimate | cytoplasm | 1.1.1.25 | ERR2230065.contigs.RAST.CDS.1842 | -
shikimate kinase | ATP + Shikimate => ADP + H+ + Shikimate 5-phosphate | cytoplasm | 2.7.1.71 | ERR2230065.contigs.RAST.CDS.1843 or ERR2230065.contigs.RAST.CDS.2808 | -
3-phosphoshikimate 1-carboxyvinyltransferase | Phosphoenolpyruvate + Shikimate 5-phosphate <=> 5-O-(1-Carboxyvinyl)-3-phosphoshikimate + phosphate | cytoplasm | 2.5.1.19 | ERR2230065.contigs.RAST.CDS.2003 | -
chorismate synthase | 5-O-(1-Carboxyvinyl)-3-phosphoshikimate => chorismate + phosphate | cytoplasm | 4.2.3.5 | ERR2230065.contigs.RAST.CDS.2418 | -
L-arogenate:2-oxoglutarate aminotransferase | L-Arogenate + Oxaloacetate <=> L-aspartate + Prephenate | cytoplasm | 2.6.1.57 | ERR2230065.contigs.RAST.CDS.2062 | -
prephenate dehydratase | H+ + Prephenate => CO2 + H2O + keto-phenylpyruvate | cytoplasm | 4.2.1.51 | ERR2230065.contigs.RAST.CDS.2247 | -
Phenylalanine Transaminase | 2-Oxoglutarate + L-phenylalanine <=> L-glutamate + keto-phenylpyruvate | cytoplasm | 2.6.1.1, 2.6.1.42, 2.6.1.5, 2.6.1.57, 2.6.1.58, 2.6.1.9 | ERR2230065.contigs.RAST.CDS.2062 or (ERR2230065.contigs.RAST.CDS.2063 and unknown gene) | -

Genes: ERR2230065.contigs.RAST.CDS.2418, ERR2230065.contigs.RAST.CDS.1961, ERR2230065.contigs.RAST.CDS.2251, ERR2230065.contigs.RAST.CDS.1960, ERR2230065.contigs.RAST.CDS.1844, ERR2230065.contigs.RAST.CDS.2062, ERR2230065.contigs.RAST.CDS.2063, ERR2230065.contigs.RAST.CDS.2247, ERR2230065.contigs.RAST.CDS.2003, ERR2230065.contigs.RAST.CDS.1842, ERR2230065.contigs.RAST.CDS.1843, ERR2230065.contigs.RAST.CDS.2808

Subsystem: Phenylalanine metabolism